Riboflavin metabolism in Methylomonas koyamae
Subsystem of ModelSeed_model_Methylomonas_koyamae (xinlia/BuildGEM), a genome-scale metabolic model of Methylomonas koyamae. It holds 8 reactions and 8 genes.
The model file names no subsystems; reactions are grouped by the subsystem or pathway that their identifiers have in BiGG, VMH, KEGG or MetaCyc, so a group may be only a fragment of its pathway.

reaction | equation | compartment | EC | gene rule | PMID
D-ribulose 5-phosphate formate-lyase (L-3,4-dihydroxybutan-2-one 4-phosphate-forming) | D-Ribulose5-phosphate → Formate + H+ + 3-4-dihydroxy-2-butanone4-phosphate | cytosol | 4.1.99.12 | MKFW12EY_RS00440 and MKFW12EY_RS09400 and MKFW12EY_RS14125 | -
5-amino-6-(D-ribitylamino)uracil butanedionetransferase | 4--1-D-Ribitylamino-5-aminouracil + 3-4-dihydroxy-2-butanone4-phosphate → 2 H2O + Phosphate + H+ + 6-7-Dimethyl-8--1-D-ribityllumazine | cytosol | 2.5.1.78 | MKFW12EY_RS09405 | -
6,7-Dimethyl-8-(1-D-ribityl)lumazine:6,7-dimethyl-8-(1-D-ribityl)lumazine 2,3-butanediyltransferase | H+ + 2 6-7-Dimethyl-8--1-D-ribityllumazine → Riboflavin + 4--1-D-Ribitylamino-5-aminouracil | cytosol | 2.5.1.9 | MKFW12EY_RS09395 | -
ATP:riboflavin 5'-phosphotransferase | ATP + Riboflavin ⇌ ADP + FMN + H+ | cytosol | 2.7.1.26 | MKFW12EY_RS20040 | -
ATP:FMN adenylyltransferase | ATP + FMN → PPi + FAD | cytosol | 2.7.7.2 | MKFW12EY_RS20040 | -
GTP 7,8-8,9-dihydrolase (diphosphate-forming) | 3 H2O + GTP → PPi + Formate + 3 H+ + 2,5-Diamino-6-(5'-phosphoribosylamino)-4-pyrimidineone | cytosol | 3.5.4.25 | MKFW12EY_RS00440 and MKFW12EY_RS09400 and MKFW12EY_RS14125 | -
2,5-Diamino-6-hydroxy-4-(5-phosphoribosylamino)-pyrimidine 2-aminohydrolase | H2O + H+ + 2,5-Diamino-6-(5'-phosphoribosylamino)-4-pyrimidineone → NH3 + 5-Amino-6--5-phosphoribosylaminouracil | cytosol | 3.5.4.26 | MKFW12EY_RS14130 and MKFW12EY_RS09385 | -
5-amino-6-(5-phosphoribitylamino)uracil:NADP+ 1'-oxidoreductase | NADP + 5-Amino-6--5-phosphoribitylaminouracil ⇌ NADPH + H+ + 5-Amino-6--5-phosphoribosylaminouracil | cytosol | 1.1.1.193 | MKFW12EY_RS14130 and MKFW12EY_RS09385 | -